Purine metabolism in Anaerofilum sp. An201
Subsystem of 1965588.0 (lanl/friendlyNets), a genome-scale metabolic model of Anaerofilum sp. An201. It holds 55 reactions and 40 genes.
The model file names no subsystems; reactions are grouped by the subsystem or pathway that their identifiers have in BiGG, VMH, KEGG or MetaCyc, so a group may be only a fragment of its pathway.

1. XTP pyrophosphohydrolase (rxn01962_c0), EC 3.6.1.-, 3.6.1.19, 3.6.1.66
   XTP + H2O -> XMP + PPi + 2 H+  (cytosol)
   Genes: WP_087290947.1

2. Xanthosine-5'-phosphate:L-glutamine amido-ligase (AMP-forming) (rxn00917_c0), EC 6.3.5.2
   H2O + ATP + L-Glutamine + XMP -> PPi + AMP + L-Glutamate + 3 H+ + GMP  (cytosol)
   Genes: WP_087291239.1 or WP_087291169.1 or WP_087291239.1 or WP_087291169.1

3. Guanosine 5'-monophosphate phosphohydrolase (rxn00913_c0), EC 3.1.3.5
   GMP + H2O -> Guanosine + Phosphate  (cytosol)
   Genes: WP_158097909.1

4. guanosine:phosphate alpha-D-ribosyltransferase (rxn01548_c0), EC 2.4.2.1, 2.4.2.15
   Phosphate + Guanosine <-> Guanine + Ribose 1-phosphate  (cytosol)
   Genes: WP_087294694.1 or WP_087291246.1

5. GMP:diphosphate 5-phospho-alpha-D-ribosyltransferase (rxn00915_c0), EC 2.4.2.22, 2.4.2.7, 2.4.2.8
   PRPP + Guanine -> PPi + H+ + GMP  (cytosol)
   Genes: WP_242969283.1

6. ATP:GMP phosphotransferase (rxn00239_c0), EC 2.7.4.8
   ATP + H+ + GMP <-> ADP + GDP  (cytosol)
   Genes: WP_087293867.1

7. Deoxyguanosine:orthophosphate ribosyltransferase (rxn01446_c0), EC 2.4.2.1, 2.4.2.4
   Phosphate + Deoxyguanosine <-> Guanine + deoxyribose-1-phosphate  (cytosol)
   Genes: WP_087294694.1 or WP_087291246.1

8. Deoxyadenosine:orthophosphate ribosyltransferase (rxn01859_c0), EC 2.4.2.1
   Deoxyadenosine + Phosphate <-> Adenine + deoxyribose-1-phosphate  (cytosol)
   Genes: WP_087294694.1 or WP_087291246.1

9. Adenine aminohydrolase (rxn00926_c0), EC 3.5.4.2
   H2O + H+ + Adenine -> NH3 + HYXN  (cytosol)
   Genes: WP_242969245.1

10. IMP:diphosphate phospho-D-ribosyltransferase (rxn00836_c0), EC 2.4.2.8
   PRPP + HYXN -> PPi + H+ + IMP  (cytosol)
   Genes: WP_242969283.1

11. IMP:L-aspartate ligase (GDP-forming) (rxn00838_c0), EC 6.3.4.4
   GTP + L-Aspartate + IMP -> Phosphate + GDP + 2 H+ + Adenylosuccinate  (cytosol)
   Genes: WP_087295051.1 or WP_087294276.1

12. N6-(1,2-dicarboxyethyl)AMP AMP-lyase (fumarate-forming) (rxn00800_c0), EC 4.3.2.2
   Adenylosuccinate <-> AMP + Fumarate  (cytosol)
   Genes: WP_087294267.1 or WP_087294267.1

13. 1-(5'-Phosphoribosyl)-5-amino-4-(N-succinocarboxamide)-imidazole AMP-lyase (rxn03136_c0), EC 4.3.2.2
   SAICAR <-> H+ + Fumarate + AICAR  (cytosol)
   Genes: WP_087294267.1

14. 1-(5'-Phosphoribosyl)-5-amino-4-imidazolecarboxamide:pyrophosphate phosphoribosyltransferase (rxn03039_c0), EC 2.4.2.7
   AICAR + PPi + H+ <-> 5-Amino-4-imidazolecarboxyamide + PRPP  (cytosol)
   Genes: WP_087292644.1

15. AMP:diphosphate phospho-D-ribosyltransferase (rxn00139_c0), EC 2.4.2.7, 2.4.2.8
   PRPP + Adenine -> PPi + AMP + H+  (cytosol)
   Genes: WP_087292644.1

16. 5-phosphoribosylamine:diphosphate phospho-alpha-D-ribosyltransferase (glutamate-amidating) (rxn00790_c0), EC 2.4.2.14
   H2O + L-Glutamine + PRPP -> 5-Phosphoribosylamine + PPi + L-Glutamate + H+  (cytosol)
   Genes: WP_087294235.1 or WP_087294281.1

17. 5-Phospho-D-ribosylamine:glycine ligase (ADP-forming) (rxn02895_c0), EC 6.3.4.13
   ATP + Glycine + 5-Phosphoribosylamine -> ADP + Phosphate + H+ + GAR  (cytosol)
   Genes: WP_087294138.1

18. 10-Formyltetrahydrofolate:5'-phosphoribosylglycinamide formyltransferase (rxn03004_c0), EC 2.1.2.2
   10-Formyltetrahydrofolate + GAR <-> H+ + Tetrahydrofolate + N-Formyl-GAR  (cytosol)
   Genes: WP_087294146.1

19. 10-Formyltetrahydrofolate:5'-phosphoribosyl-5-amino-4-imidazolecarboxamide formyltransferase (rxn03137_c0), EC 2.1.2.3
   10-Formyltetrahydrofolate + AICAR <-> Tetrahydrofolate + FAICAR  (cytosol)
   Genes: WP_087294142.1

20. IMP 1,2-hydrolase (decyclizing) (rxn00832_c0), EC 2.1.2.3, 3.5.4.10
   H2O + IMP <-> FAICAR  (cytosol)
   Genes: WP_087294144.1

21. 5'-Phosphoribosylformylglycinamide:L-glutamine amido-ligase (ADP-forming) (rxn03084_c0), EC 6.3.5.3
   H2O + ATP + L-Glutamine + N-Formyl-GAR -> ADP + Phosphate + L-Glutamate + H+ + 5'-Phosphoribosylformylglycinamidine  (cytosol)
   Genes: WP_087294136.1 and WP_087294136.1

22. 2-(Formamido)-N1-(5-phosphoribosyl)acetamidine cyclo-ligase (ADP-forming) (rxn02937_c0), EC 6.3.3.1
   5'-Phosphoribosylformylglycinamidine + ATP -> AIR + ADP + Phosphate + H+  (cytosol)
   Genes: WP_087294148.1

23. XMP:pyrophosphate phosphoribosyltransferase (rxn01544_c0), EC 2.4.2.22, 2.4.2.8
   PRPP + XAN -> PPi + H+ + XMP  (cytosol)
   Genes: WP_087292275.1

24. Xanthosine 5'-phosphate phosphohydrolase (rxn01961_c0), EC 3.1.3.5
   H2O + XMP -> Xanthosine + Phosphate  (cytosol)
   Genes: WP_158097909.1

25. Xanthosine:orthophosphate ribosyltransferase (rxn01649_c0), EC 2.4.2.-, 2.4.2.1
   Phosphate + Xanthosine <-> XAN + Ribose 1-phosphate  (cytosol)
   Genes: WP_087294694.1 or WP_087291246.1

26. hypoxanthine:NAD+ oxidoreductase (rxn01297_c0), EC 1.17.1.4
   NAD + H2O + HYXN <-> NADH + XAN + H+  (cytosol)
   Genes: WP_087289845.1 or WP_087292281.1 or WP_087289845.1

27. xanthine:NAD+ oxidoreductase (rxn01522_c0), EC 1.1.1.204, 1.17.1.4
   H2O + NAD + XAN -> Urate + NADH + H+  (cytosol)
   Genes: WP_087289845.1 and (WP_087292281.1 or WP_087289845.1)

28. inosine:phosphate alpha-D-ribosyltransferase (rxn01358_c0), EC 2.4.2.1, 2.4.2.15
   Phosphate + Inosine <-> Ribose 1-phosphate + HYXN  (cytosol)
   Genes: WP_087294694.1 or WP_087291246.1

29. Deoxyinosine:orthophosphate ribosyltransferase (rxn01985_c0), EC 2.4.2.1, 2.4.2.4
   Deoxyinosine + Phosphate <-> HYXN + deoxyribose-1-phosphate  (cytosol)
   Genes: WP_087294694.1 or WP_087291246.1

30. Adenosine:phosphate alpha-D-ribosyltransferase (rxn01138_c0), EC 2.4.2.1
   Phosphate + Adenosine <-> Adenine + Ribose 1-phosphate  (cytosol)
   Genes: WP_087294694.1 or WP_087291246.1

31. IMP:NAD+ oxidoreductase (rxn00834_c0), EC 1.1.1.205
   H2O + NAD + IMP <-> NADH + H+ + XMP  (cytosol)
   Genes: WP_087294286.1

32. Inosine 5'-monophosphate phosphohydrolase (rxn00831_c0), EC 3.1.3.5, 3.1.3.99
   H2O + IMP -> Phosphate + Inosine  (cytosol)
   Genes: WP_158097909.1

33. guanosine-3',5'-bis(diphosphate) 3'-diphosphohydrolase (rxn00242_c0), EC 3.1.7.2
   Guanosine 3',5'-bis(diphosphate) + H2O -> GDP + PPi  (cytosol)
   Genes: WP_087292705.1 or WP_087293122.1

34. Inosine 5'-triphosphate pyrophosphohydrolase (rxn00514_c0), EC 3.6.1.-, 3.6.1.19, 3.6.1.8
   ITP + H2O -> PPi + 2 H+ + IMP  (cytosol)
   Genes: WP_087290947.1

35. ATP:AMP phosphotransferase (rxn00097_c0), EC 2.7.4.3
   ATP + AMP + H+ <-> 2 ADP  (cytosol)
   Genes: WP_087293444.1

36. 2'-Deoxyguanosine 5'-monophosphate phosphohydrolase (rxn01445_c0), EC 3.1.3.5
   dGMP + H2O -> Deoxyguanosine + Phosphate  (cytosol)
   Genes: WP_158097909.1

37. 2'-Deoxyguanosine 5'-triphosphate:oxydized-thioredoxin 2'-oxidoreductase (rxn05234_c0), EC 1.17.4.2
   GTP + trdrd -> H2O + dGTP + trdox  (cytosol)
   Genes: WP_143259660.1 or WP_087291503.1

38. dGTP:pyruvate 2-O-phosphotransferase (rxn01354_c0), EC 2.7.1.40
   dGTP + Pyruvate <-> dGDP + Phosphoenolpyruvate + H+  (cytosol)
   Genes: WP_087294773.1

39. dATP:pyruvate 2-O-phosphotransferase (rxn00840_c0), EC 2.7.1.40
   Pyruvate + dATP <-> Phosphoenolpyruvate + H+ + dADP  (cytosol)
   Genes: WP_087294773.1

40. ATP:dAMP phosphotransferase (rxn01127_c0), EC 2.7.4.11, 2.7.4.3
   dAMP + ATP + H+ <-> ADP + dADP  (cytosol)
   Genes: WP_087293444.1

41. ATP:(d)GMP phosphotransferase (rxn01509_c0), EC 2.7.4.12, 2.7.4.8
   ATP + H+ + dGMP <-> ADP + dGDP  (cytosol)
   Genes: WP_087293867.1

42. Adenosine 5'-monophosphate phosphohydrolase (rxn00132_c0), EC 3.1.3.5
   H2O + AMP -> Adenosine + Phosphate  (cytosol)
   Genes: WP_158097909.1

43. 5-carboxyamino-1-(5-phospho-D-ribosyl)imidazole carboxymutase (rxn05115_c0), EC 5.4.99.18
   5-phosphoribosyl-5-carboxyaminoimidazole <-> 5'-Phosphoribosyl-4-carboxy-5-aminoimidazole  (cytosol)
   Genes: WP_087294150.1

44. 1-(5-Phosphoribosyl)-5-amino-4-carboxyimidazole:L-aspartate ligase (ADP-forming) (rxn03147_c0), EC 6.3.2.6
   5'-Phosphoribosyl-4-carboxy-5-aminoimidazole + ATP + L-Aspartate -> SAICAR + ADP + Phosphate + H+  (cytosol)
   Genes: WP_087290844.1 or WP_087294270.1

45. ADPribose ribophosphohydrolase (rxn00775_c0), EC 3.6.1.-, 3.6.1.13, 3.6.1.21
   ADPribose + H2O -> AMP + 2 H+ + ribose-5-phosphate  (cytosol)
   Genes: WP_087291712.1

46. GTP:pyruvate 2-O-phosphotransferase (rxn00304_c0), EC 2.7.1.40
   Pyruvate + GTP -> GDP + Phosphoenolpyruvate + H+  (cytosol)
   Genes: WP_087294773.1

47. ATP:GTP 3'-diphosphotransferase (rxn00303_c0), EC 2.7.6.5
   ATP + GTP -> Guanosine 5'-triphosphate,3'-diphosphate + AMP + 2 H+  (cytosol)
   Genes: WP_087292705.1 or WP_087293122.1 or WP_242969285.1 or WP_242969169.1

48. ATP diphosphate-lyase (cyclizing; 3',5'-cyclic-AMP-forming) (rxn00065_c0), EC 4.6.1.1
   ATP -> cAMP + PPi + H+  (cytosol)
   Genes: WP_087290336.1

49. GTP phosphohydrolase (vesicle-releasing) (rxn00241_c0), EC 3.6.1.15, 3.6.1.5, 3.6.5.1
   H2O + GTP -> Phosphate + GDP + H+  (cytosol)
   Genes: WP_087294664.1

50. 2'-Deoxyadenosine 5'-monophosphate phosphohydrolase (rxn01507_c0), EC 3.1.3.5
   H2O + dAMP -> Phosphate + Deoxyadenosine  (cytosol)
   Genes: WP_158097909.1

51. 2'-Deoxyguanosine 5'-diphosphate:oxidized-thioredoxin 2'-oxidoreductase (rxn05233_c0), EC 1.17.4.1
   GDP + trdrd -> H2O + dGDP + trdox  (cytosol)
   Genes: WP_087291439.1

52. 2'-Deoxyinosine-5'-triphosphate pyrophosphohydrolase (rxn02518_c0), EC 3.6.1.-, 3.6.1.19
   dITP + H2O -> dIMP + PPi + 2 H+  (cytosol)
   Genes: WP_087290947.1

53. 2'-Deoxyadenosine 5'-triphosphate:oxydized-thioredoxin 2'-oxidoreductase (rxn05232_c0), EC 1.17.4.2
   ATP + trdrd -> H2O + dATP + trdox  (cytosol)
   Genes: WP_143259660.1 or WP_087291503.1

54. rxn04457 (rxn04457_c0)
   5-Hydroxy-2-oxo-4-ureido-2,5-dihydro-1H-imidazole-5-carboxylate -> (R)-Allantoin + CO2  (cytosol)

55. ATP:GDP phosphotransferase (rxn00237_c0), EC 2.7.4.6
   ATP + GDP -> ADP + GTP  (cytosol)